Pathway: Streptomycin biosynthesis - Streptococcus suis JS14 (serotype 14)
KEGG pathway sui00521
Organism: Streptococcus suis JS14 (serotype 14) (Prokaryotes > Bacteria > Bacilli > Streptococcus)
Projected from a reference pathway through KEGG orthologs, so not all of it need apply to this organism.
Class: Metabolism > Biosynthesis of other secondary metabolites

Streptomycin is an aminocyclitol-aminoglycoside antibiotic produced by Streptomyces griseus. Streptomycin consists of aminocyclitol (streptidine), 6-deoxyhexose (streptose), and N-methyl-L-glucosamine moieties, which are formed by independent biosynthetic pathways. All of the moieties are derived from D-glucose. The streptidine moiety is synthesized via myo-inositol, which is then oxidized at C-1 and transaminated to give scyllo-inosamine. After phosphorylation, the compound is transamidinated by arginine. The same procedure is repeated at the C-3 position. The streptose moiety is made from D-glucose via a dTDP-glucose pathway. The exact biosynthetic route for the N-methyl-L-glucosamine moiety is unknown, though the biosynthetic gene cluster have been proposed.

## dTDP-L-Rha biosynthesis, Glc-1P => dTDP-L-Rha (module M00793, complete in this genome)
(1) D-Glucose 1-phosphate => dTDP-glucose. dTTP + D-Glucose 1-phosphate <=> Diphosphate + dTDP-glucose (R02328, EC 2.7.7.24). Catalysed by glucose-1-phosphate thymidylyltransferase: SSUJS14_1263.
(2) dTDP-glucose => dTDP-4-oxo-6-deoxy-D-glucose. dTDP-glucose <=> dTDP-4-oxo-6-deoxy-D-glucose + H2O (R06513, EC 4.2.1.46). Catalysed by dTDP-glucose 4,6-dehydratase: SSUJS14_1260.
(3) dTDP-4-oxo-6-deoxy-D-glucose <=> dTDP-4-dehydro-beta-L-rhamnose (R06514, EC 5.1.3.13). Catalysed by dTDP-4-dehydrorhamnose 3,5-epimerase: SSUJS14_1262.
(4) dTDP-4-dehydro-beta-L-rhamnose => dTDP-L-rhamnose. dTDP-L-rhamnose + NADP+ <=> dTDP-4-dehydro-beta-L-rhamnose + NADPH + H+ (R02777, EC 1.1.1.133). Catalysed by dTDP-4-dehydrorhamnose reductase: SSUJS14_1259.

## Further reactions
  D-Glucose 1-phosphate <=> D-Glucose 6-phosphate (R08639, EC 5.4.2.2). Catalysed by phosphoglucomutase: SSUJS14_0775.
  1D-myo-Inositol 3-phosphate => myo-Inositol. 1D-myo-Inositol 3-phosphate + H2O <=> myo-Inositol + Orthophosphate (R01187, EC 3.1.3.25). Catalysed by myo-inositol-1(or 4)-monophosphatase: SSUJS14_1081.
  D-Glucose => D-Glucose 6-phosphate. ATP + D-Glucose <=> ADP + D-Glucose 6-phosphate (R00299, EC 2.7.1.2). Catalysed by glucokinase: SSUJS14_0914.

## Compounds on the reference map, across all species
D-Glucose; D-Glucose 6-phosphate; D-Glucose 1-phosphate; myo-Inositol; Streptomycin; dTDP-4-dehydro-beta-L-rhamnose; 2,4,6/3,5-Pentahydroxycyclohexanone; dTDP-glucose; Streptidine 6-phosphate; Streptomycin 6-phosphate; 1-Amino-1-deoxy-scyllo-inositol; Dihydrostreptomycin 6-phosphate; 1-Amino-1-deoxy-scyllo-inositol 4-phosphate; 1-Guanidino-1-deoxy-scyllo-inositol 4-phosphate; 1D-1-Guanidino-3-amino-1,3-dideoxy-scyllo-inositol; dTDP-L-rhamnose; dTDP-L-dihydrostreptose; 1D-myo-Inositol 3-phosphate; 1-Guanidino-1-deoxy-scyllo-inositol; 1D-1-Guanidino-1-deoxy-3-dehydro-scyllo-inositol; O-(1->4)-alpha-L-Dihydrostreptosyl-streptidine 6-phosphate; NDP-N-methyl-L-glucosamine; N1-Amidinostreptamine 6-phosphate; dTDP-4-oxo-6-deoxy-D-glucose

## Modules complete in this genome
  dTDP-L-Rha biosynthesis, Glc-1P => dTDP-L-Rha (M00793)

## Related pathways
  Polyketide sugar unit biosynthesis
